Generated from BioCyc Pathway/Genome Database (bernardnguyen/RetSynth): PWY-5027, PWY-5863
Organism: an organism or community that the file does not name
4 reactions and 5 genes.

1. RXN-17066
   2-carboxy-1,4-naphthoquinol + an oxidized electron acceptor => 2-carboxy-1,4-naphthoquinone + a reduced electron acceptor  (CCO-CYTOSOL)

2. RXN-7568, EC 2.5.1.130
   2-carboxy-1,4-naphthoquinone + phytyl diphosphate + H+ => demethylphylloquinone + diphosphate + CO2  (CCO-CYTOSOL)
   Genes: (G-10542) or (AT1G60600)

3. DT-diaphorase (RXN-17007), EC 1.6.5.12
   demethylphylloquinone + NADPH + H+ => demethylphylloquinol + NADP+  (CCO-CYTOSOL)
   Genes: (G-44204) or (G-44203)

4. RXN-7569
   demethylphylloquinol + S-adenosyl-L-methionine => phylloquinol + S-adenosyl-L-homocysteine + H+  (CCO-CYTOSOL)
   Genes: G-10541

Genes: G-10541, G-44204, G-44203, G-10542, AT1G60600